Citrate cycle (TCA cycle) in Gluconacetobacter diazotrophicus PA1 5
Subsystem of KBase model GCF_000021325.1, a genome-scale metabolic model of Gluconacetobacter diazotrophicus PA1 5. It holds 11 reactions and 10 genes.
The model file names no subsystems; reactions are grouped by the subsystem or pathway that their identifiers have in BiGG, VMH, KEGG or MetaCyc, so a group may be only a fragment of its pathway.

1. Succinate:CoA ligase (ADP-forming) (rxn00285_c0), EC 6.2.1.5
   ATP + CoA + Succinate <=> ADP + Phosphate + Succinyl-CoA  (cytosol)
   Genes: sucC [GDIA_RS17090] and sucD [GDIA_RS17085]
   KEGG R00405

2. succinyl-CoA:enzyme N6-(dihydrolipoyl)lysine S-succinyltransferase (rxn01872_c0), EC 2.3.1.61
   Succinyl-CoA + Dihydrolipoamide <=> CoA + S-Succinyldihydrolipoamide  (cytosol)
   Genes: odhB [GDIA_RS10675]
   KEGG R02570

3. 3-Carboxy-1-hydroxypropyl-ThPP:lipoamde (rxn02376_c0), EC 1.2.4.2
   Lipoamide + 3-Carboxy-1-hydroxypropyl-ThPP <=> TPP + S-Succinyldihydrolipoamide  (cytosol)
   Genes: GDIA_RS10670
   KEGG R03316

4. 2-Oxoglutarate:Thiamin diphosphate 2-oxidoreductase(decarboxylating (rxn00441_c0), EC 1.2.4.2
   2-Oxoglutarate + TPP + H+ => CO2 + 3-Carboxy-1-hydroxypropyl-ThPP  (cytosol)
   Genes: GDIA_RS10670
   KEGG R00621

5. Isocitrate:NAD+ oxidoreductase (decarboxylating) (rxn00505_c0), EC 1.1.1.286, 1.1.1.41
   NAD + Isocitrate => NADH + CO2 + 2-Oxoglutarate  (cytosol)
   Genes: GDIA_RS01105
   KEGG R00709

6. (S)-malate hydro-lyase (fumarate-forming) (rxn00799_c0), EC 4.2.1.2
   L-Malate <=> H2O + Fumarate  (cytosol)
   Genes: GDIA_RS05720 or fumC [GDIA_RS05805]
   KEGG R01082

7. Isocitrate:NADP+ oxidoreductase (decarboxylating) (rxn01387_c0), EC 1.1.1.42
   NADP + Isocitrate <=> NADPH + H+ + Oxalosuccinate  (cytosol)
   Genes: GDIA_RS05560
   KEGG R01899

8. oxalosuccinate carboxy-lyase (2-oxoglutarate-forming) (rxn00199_c0), EC 1.1.1.42, 4.1.1.-
   H+ + Oxalosuccinate => CO2 + 2-Oxoglutarate  (cytosol)
   Genes: GDIA_RS05560
   KEGG R00268

9. isocitrate hydro-lyase (cis-aconitate-forming) (rxn01388_c0), EC 4.2.1.3
   Isocitrate <=> H2O + cis-Aconitate  (cytosol)
   Genes: acnA [GDIA_RS10380]
   KEGG R01900

10. citrate hydro-lyase (cis-aconitate-forming) (rxn00974_c0), EC 4.2.1.3, 4.2.1.4
   Citrate <=> H2O + cis-Aconitate  (cytosol)
   Genes: acnA [GDIA_RS10380]
   KEGG R01325

11. acetyl-CoA:oxaloacetate C-acetyltransferase (thioester-hydrolysing) (rxn00256_c0), EC 2.3.3.1, 2.3.3.16, 2.3.3.3
   H2O + Acetyl-CoA + Oxaloacetate => CoA + H+ + Citrate  (cytosol)
   Genes: gltA [GDIA_RS00300]
   KEGG R00351